Rhodosporidium toruloides-GEM_v1.3.0 (ranaabarghout/kinGEMs): Synthesis and degradation of ketone bodies
Organism: Rhodotorula toruloides NP11
6 reactions and 4 genes.
The model file names no subsystems; reactions are grouped by the subsystem or pathway that their identifiers have in BiGG, VMH, KEGG or MetaCyc, so a group may be only a fragment of its pathway.

reaction | equation | compartment | EC | gene rule | PMID
acetyl-CoA C-acetyltransferase | 2 acetyl-CoA => acetoacetyl-CoA + CoA | cytoplasm | 2.3.1.9 | RHTO_02048 | -
hydroxymethylglutaryl CoA synthase | acetoacetyl-CoA + acetyl-CoA + H2O => 3-hydroxy-3-methylglutaryl-CoA + CoA + H+ | cytoplasm | 2.3.3.10 | RHTO_02305 | -
acetyl-CoA C-acetyltransferase | 2 acetyl-CoA => acetoacetyl-CoA + CoA | mitochondrion | 2.3.1.9 | RHTO_02048 | -
hydroxymethylglutaryl CoA synthase | acetoacetyl-CoA + acetyl-CoA + H2O => 3-hydroxy-3-methylglutaryl-CoA + CoA + H+ | mitochondrion | 2.3.3.10 | RHTO_02305 | -
hydroxymethylglutaryl-CoA lyase | 3-hydroxy-3-methylglutaryl-CoA => acetoacetate + acetyl-CoA | mitochondrion | 4.1.3.4 | RHTO_00006 | 1099, 051946
succinyl-CoA:acetoacetate CoA-transferase | acetoacetate + succinyl-CoA => acetoacetyl-CoA + succinate | mitochondrion | 2.8.3.5 | RHTO_06125 | -

Genes: RHTO_02048, RHTO_02305, RHTO_00006, RHTO_06125